Ether lipid metabolism New! in Arabidopsis thaliana
Subsystem of AraGEM (desmondlun/MOST), a genome-scale metabolic model of Arabidopsis thaliana. It holds 5 reactions and 10 genes.

1. short-chain dehydrogenase/reductase family protein (R04360_c), EC 1.1.1.101
   O-Alkylglycerone phosphate + NADPH -> 1-Alkyl-sn-glycero-3-phosphate + NADP+  (cytosol)
   Genes: AT5G10050

2. phospholipid/glycerol acyltransferase family protein (R04361_c), EC 2.3.1.51
   Acyl-CoA + 1-Alkyl-sn-glycero-3-phosphate -> CoA_c + 2-Acyl-1-alkyl-sn-glycero-3-phosphate  (cytosol)
   Genes: ATS2

3. aminoalcoholphosphotransferase (AAPT1) (R07384_c), EC 2.7.8.1
   O-1-Alk-1-enyl-2-acyl-sn-glycero-3-phosphoethanolamine + CMP <-> 1-Alkenyl-2-acylglycerol + CDP-ethanolamine  (cytosol)
   Genes: AAPT1

4. aminoalcoholphosphotransferase (AAPT1) (R06364_c), EC 2.7.8.1
   CDP-ethanolamine + 1-Alkyl-2-acylglycerol -> CMP + 1-Alkyl-2-acylglycerophosphoethanolamine  (cytosol)
   Genes: AAPT1

5. phospholipase D alpha 2 / PLD alpha 2 (PLDALPHA2) (PLD2) / choline phosphatase 2 (R07385_c), EC 3.1.4.4
   O-1-Alk-1-enyl-2-acyl-sn-glycero-3-phosphoethanolamine + H2O_c -> 2-Acyl-1-(1-alkenyl)-sn-glycero-3-phosphate + Ethanolamine  (cytosol)
   Genes: PLDEPSILON or PLDBETA1 or PLDP2 or PLDALPHA1 or PLDGAMMA3 or PLDGAMMA1 or PLDALPHA3